One subsystem of AGORA2 Enterococcus faecalis 7330257 1, a genome-scale metabolic model of Enterococcus faecalis 7330257 1, version 2.01: 3 reactions and 3 genes.

- 2 H+ + 2 superoxide -> Hydrogen peroxide + O2 in the cytosol. Superoxide Dismutase (EC 1.15.1.1), encoded by Q9W_RS13695.
- Hydrogen peroxide + Reduced thioredoxin -> 2 H2O + Oxidized thioredoxin in the cytosol. hydrogen peroxide reductase (thioredoxin) (EC 1.11.1.7), encoded by Q9W_RS05150.
- 2 Hydrogen peroxide -> 2 H2O + O2 in the cytosol. Hydrogen-Peroxide:Hydrogen-Peroxide Oxidoreductase Ec:1.11.1.6, encoded by Q9W_RS05750.

Subsystem: ROS detoxification